Pentose and glucuronate interconversions in Lacticaseibacillus rhamnosus
Subsystem of Lactobacillus rhamnosus strain Lrh46 (Tjmoutinho/Lactobacillus), a genome-scale metabolic model of Lacticaseibacillus rhamnosus. It holds 14 reactions and 19 genes.
The model file names no subsystems; reactions are grouped by the subsystem or pathway that their identifiers have in BiGG, VMH, KEGG or MetaCyc, so a group may be only a fragment of its pathway.

- L-ribulose-5-phosphate <=> D-Xylulose5-phosphate in the cytosol. L-ribulose-5-phosphate 4-epimerase (EC 5.1.3.4), encoded by 47715_._281_._peg_._1982 or 47715_._281_._peg_._26.
- ATP + D-Lyxulose <=> ADP + H+ + D-Xylulose5-phosphate in the cytosol. ATP:D-xylulose 5-phosphotransferase (EC 2.7.1.17), encoded by 47715_._281_._peg_._1961 or 47715_._281_._peg_._47.
- ATP + D-Ribulose <=> ADP + H+ + D-Ribulose5-phosphate in the cytosol. ATP:D-ribulose 5-phosphotransferase (EC 2.7.1.16, 2.7.1.47), encoded by 47715_._281_._peg_._1556.
- Xylose <=> D-Lyxulose in the cytosol. D-xylose aldose-ketose-isomerase (EC 5.3.1.5), encoded by 47715_._281_._peg_._241 or 47715_._281_._peg_._2961.
- UTP + Glucose-1-phosphate <=> PPi + UDP-glucose in the cytosol. UTP:alpha-D-glucose-1-phosphate uridylyltransferase (EC 2.7.7.9), encoded by 47715_._281_._peg_._267.
- D-Galacturonate <=> D-Tagaturonate in the cytosol. D-Galacturonate aldose-ketose-isomerase (EC 5.3.1.12), encoded by 47715_._281_._peg_._442 or 47715_._281_._peg_._443.
- ATP + L-Lyxulose <=> ADP + H+ + L-Xylulose 1-phosphate in the cytosol. ATP:L-xylulose 1-phosphotransferase (EC 2.7.1.5), encoded by 47715_._281_._peg_._2331 or 47715_._281_._peg_._2336.
- L-Xylulose 1-phosphate <=> Glycerone-phosphate + Glycolaldehyde in the cytosol. L-xylulose 1-phosphate glycolaldehyde-lyase (glycerone-phosphate-forming) (EC 4.1.2.19), encoded by 47715_._281_._peg_._585.
- L-ribulose-5-phosphate <=> L-Xylulose 5-phosphate in the cytosol. L-ribulose-5-phosphate 3-epimerase (EC 5.-.-.-, 5.1.3.1, 5.1.3.22), encoded by 47715_._281_._peg_._2611 or 47715_._281_._peg_._3011.
- NAD + D-Mannonate <=> NADH + H+ + D-Fructuronate in the cytosol. D-Mannonate:NAD+ 5-oxidoreductase (EC 1.1.1.57), encoded by 47715_._281_._peg_._440.
- Glucuronate <=> D-Fructuronate in the cytosol. D-glucuronate aldose-ketose-isomerase (EC 5.3.1.12), encoded by 47715_._281_._peg_._442 or 47715_._281_._peg_._443.
- NADP + L-Lyxitol <=> NADPH + H+ + L-Arabinose in the cytosol. L-Arabitol:NADP+ 1-oxidoreductase (EC 1.1.1.21), encoded by 47715_._281_._peg_._1347.
- L-Arabinose <=> L-Ribulose in the cytosol. L-Arabinose aldose-ketose-isomerase (EC 5.3.1.4), encoded by 47715_._281_._peg_._1925.
- D-Mannonate => H2O + 2-keto-3-deoxygluconate in the cytosol. D-mannonate hydro-lyase (EC 4.2.1.8), encoded by 47715_._281_._peg_._441.